Glycolysis/gluconeogenesis in Bacteroides sp. D22
Subsystem of AGORA 1.03 Bacteroides sp. D22, a genome-scale metabolic model of Bacteroides sp. D22. It holds 25 reactions and 36 genes.

1. Acetyl Coenzyme A Synthetase, EC 6.2.1.1
   acetate + ATP + CoA => Acetyl-CoA + AMP + Diphosphate  (cytosol)
   Genes: 585544.3.peg.2297

2. pyruvate dehydrogenase (dihydrolipoamide) reversible, EC 2.3.1.12, 2.3.1.168
   S-Acetyldihydrolipoamide + CoA <=> Acetyl-CoA + dihydrolipoamide  (cytosol)
   Genes: 585544.3.peg.4020

3. pyruvate dehydrogenase (dihydrolipoamide dehydrogenase)
   dihydrolipoamide + NAD+ => H+ + lipoamide + NADH  (cytosol)
   Genes: 585544.3.peg.3547 or (585544.3.peg.3784 and 585544.3.peg.3996) or 585544.3.peg.4018

4. pyruvate dehydrogenase (lipoamide), EC 1.2.4.1
   H+ + lipoamide + pyruvate => S-Acetyldihydrolipoamide + CO2  (cytosol)

5. alcohol dehydrogenase (ethanol), EC 1.1.1.1, 1.1.1.71
   ethanol + NAD+ <=> acetaldehyde + H+ + NADH  (cytosol)
   Genes: 585544.3.peg.2015 or 585544.3.peg.2110

6. Enolase, EC 4.2.1.11
   D-Glycerate 2-phosphate <=> H2O + Phosphoenolpyruvate  (cytosol)
   Genes: 585544.3.peg.3153

7. Pyruvate Kinase, EC 2.7.1.40
   ADP + H+ + Phosphoenolpyruvate => ATP + pyruvate  (cytosol)
   Genes: 585544.3.peg.397

8. Pyruvate,phosphate dikinase., EC 2.7.9.1
   ATP + phosphate + pyruvate => AMP + H+ + Phosphoenolpyruvate + Diphosphate  (cytosol)
   Genes: 585544.3.peg.1529

9. aldose 1-epimerase (glucose), reversible
   beta D-glucose <=> D-glucose  (cytosol)
   Genes: 585544.3.peg.1042 or 585544.3.peg.4651 or 585544.3.peg.4655

10. Hexokinase (D-Glucose:ATP), EC 2.7.1.1, 2.7.1.2
   ATP + D-glucose => ADP + D-Glucose 6-phosphate + H+  (cytosol)
   Genes: 585544.3.peg.268 or 585544.3.peg.2774 or 585544.3.peg.2850 or 585544.3.peg.3855

11. alpha-D-Glucose 6-phosphate ketol-isomerase, EC 5.1.3.15, 5.3.1.9
   D-Glucose 6-phosphate <=> beta-D-glucose 6-phosphate  (cytosol)
   Genes: 585544.3.peg.49

12. beta-D-Glucose 6-phosphate ketol-isomerase, EC 5.3.1.9
   beta-D-glucose 6-phosphate <=> D-Fructose 6-phosphate  (cytosol)
   Genes: 585544.3.peg.49

13. Phosphofructokinase, EC 2.7.1.11
   ATP + D-Fructose 6-phosphate => ADP + D-Fructose 1,6-bisphosphate + H+  (cytosol)
   Genes: 585544.3.peg.211 or 585544.3.peg.3718 or 585544.3.peg.912

14. Fructose-Bisphosphate Aldolase, EC 4.1.2.13
   D-Fructose 1,6-bisphosphate <=> Dihydroxyacetone phosphate + Glyceraldehyde 3-phosphate  (cytosol)
   Genes: 585544.3.peg.3421 or 585544.3.peg.3471 or 585544.3.peg.3722

15. Triose-Phosphate Isomerase, EC 5.3.1.1
   Dihydroxyacetone phosphate <=> Glyceraldehyde 3-phosphate  (cytosol)
   Genes: 585544.3.peg.665 or 585544.3.peg.666

16. Glyceraldehyde-3-Phosphate Dehydrogenase, EC 1.2.1.12, 1.2.1.59
   Glyceraldehyde 3-phosphate + NAD+ + phosphate <=> 3-Phospho-D-glyceroyl phosphate + H+ + NADH  (cytosol)
   Genes: 585544.3.peg.1859

17. Phosphoglycerate Kinase, EC 2.7.2.3
   3-Phospho-D-glycerate + ATP <=> 3-Phospho-D-glyceroyl phosphate + ADP  (cytosol)
   Genes: 585544.3.peg.3440

18. Fructose-Bisphosphatase, EC 3.1.3.11
   D-Fructose 1,6-bisphosphate + H2O => D-Fructose 6-phosphate + phosphate  (cytosol)
   Genes: 585544.3.peg.1347

19. Pyrophosphate--fructose 6-phosphate 1-phosphotransferase, beta subunit (EC 2.7.1.90)
   D-Fructose 6-phosphate + Diphosphate => D-Fructose 1,6-bisphosphate + H+ + phosphate  (cytosol)
   Genes: 585544.3.peg.4016

20. Glucose-6-Phosphate Isomerase, EC 5.3.1.9
   D-Glucose 6-phosphate <=> D-Fructose 6-phosphate  (cytosol)
   Genes: 585544.3.peg.49

21. phosphoglucomutase
   beta D-Glucose 1-phosphate <=> beta-D-glucose 6-phosphate  (cytosol)
   Genes: 585544.3.peg.52

22. Phosphoglucomutase, EC 5.4.2.2, 5.4.2.5, 5.4.2.8
   D-Glucose 1-phosphate <=> D-Glucose 6-phosphate  (cytosol)
   Genes: 585544.3.peg.4000

23. ATPD-glucose 6-phosphotransferase
   ATP + beta D-glucose => ADP + beta-D-glucose 6-phosphate + H+  (cytosol)
   Genes: 585544.3.peg.268 or 585544.3.peg.2774 or 585544.3.peg.2850 or 585544.3.peg.3855

24. Phosphofructokinase, EC 2.7.1.11, 2.7.1.144, 2.7.1.56
   ATP + D-Tagatose 6-phosphate => ADP + H+ + D-Tagatose 1,6-biphosphate  (cytosol)
   Genes: 585544.3.peg.211 or 585544.3.peg.3718 or 585544.3.peg.912

25. Phosphoglycerate Mutase, EC 5.4.2.1, 5.4.2.11, 5.4.2.12
   D-Glycerate 2-phosphate <=> 3-Phospho-D-glycerate  (cytosol)
   Genes: 585544.3.peg.3470 or 585544.3.peg.3721 or 585544.3.peg.988